# Glycine, serine and threonine metabolism - Salmonella enterica subsp. enterica serovar Typhi CT18
KEGG pathway sty00260
Organism: Salmonella enterica subsp. enterica serovar Typhi CT18 (Prokaryotes > Bacteria > Enterobacteria > Salmonella)
Projected from a reference pathway through KEGG orthologs, so not all of it need apply to this organism.
Class: Metabolism > Amino acid metabolism

Threonine biosynthesis, aspartate => homoserine => threonine (module M00018, complete in this genome):
Step 1: L-Aspartate => 4-Phospho-L-aspartate. ATP + L-Aspartate <=> ADP + 4-Phospho-L-aspartate (R00480, EC 2.7.2.4). Catalysed by aspartate kinase: lysC (STY4416); bifunctional aspartokinase / homoserine dehydrogenase 1: thrA (STY0002); bifunctional aspartokinase / homoserine dehydrogenase 2: metL (STY3768).
Step 2: 4-Phospho-L-aspartate => L-Aspartate 4-semialdehyde. L-Aspartate 4-semialdehyde + Orthophosphate + NADP+ <=> 4-Phospho-L-aspartate + NADPH + H+ (R02291, EC 1.2.1.11). Catalysed by aspartate-semialdehyde dehydrogenase: asd (STY4271).
Step 3: L-Aspartate 4-semialdehyde <=> L-Homoserine. L-Homoserine + NAD+ <=> L-Aspartate 4-semialdehyde + NADH + H+ (R01773, EC 1.1.1.3). Catalysed by bifunctional aspartokinase / homoserine dehydrogenase 1: thrA; bifunctional aspartokinase / homoserine dehydrogenase 2: metL. Alternatively: L-Homoserine + NADP+ <=> L-Aspartate 4-semialdehyde + NADPH + H+ (R01775, EC 1.1.1.3). Catalysed by bifunctional aspartokinase / homoserine dehydrogenase 1: thrA; bifunctional aspartokinase / homoserine dehydrogenase 2: metL.
Step 4: L-Homoserine => O-Phospho-L-homoserine. ATP + L-Homoserine <=> ADP + O-Phospho-L-homoserine (R01771, EC 2.7.1.39). Catalysed by homoserine kinase: thrB (STY0003).
Step 5: O-Phospho-L-homoserine => L-Threonine. O-Phospho-L-homoserine + H2O <=> L-Threonine + Orthophosphate (R01466, EC 4.2.3.1). Catalysed by threonine synthase: thrC (STY0004).

Serine biosynthesis, glycerate-3P => serine (module M00020, complete in this genome):
Step 1: 3-Phospho-D-glycerate <=> 3-Phosphonooxypyruvate. 3-Phospho-D-glycerate + NAD+ <=> 3-Phosphonooxypyruvate + NADH + H+ (R01513, EC 1.1.1.95). Catalysed by D-3-phosphoglycerate dehydrogenase / 2-oxoglutarate reductase: serA (STY3218).
Step 2: 3-Phosphonooxypyruvate <=> O-Phospho-L-serine. O-Phospho-L-serine + 2-Oxoglutarate <=> 3-Phosphonooxypyruvate + L-Glutamate (R04173, EC 2.6.1.52). Catalysed by phosphoserine aminotransferase: serC (STY0977).
Step 3: O-Phospho-L-serine => L-Serine. O-Phospho-L-serine + H2O <=> L-Serine + Orthophosphate (R00582, EC 3.1.3.3). Catalysed by phosphoserine phosphatase: serB (STY4925).

Glycine cleavage system (module M00621, complete in this genome):
Step 1: Glycine + Lipoylprotein <=> [Protein]-S8-aminomethyldihydrolipoyllysine + CO2 (R03425, EC 1.4.4.2). Catalysed by glycine cleavage system P protein (glycine dehydrogenase): gcvP (STY3209).
Step 2: [Protein]-S8-aminomethyldihydrolipoyllysine + Tetrahydrofolate <=> Dihydrolipoylprotein + 5,10-Methylenetetrahydrofolate + Ammonia (R04125, EC 2.1.2.10). Catalysed by glycine cleavage system T protein (aminomethyltransferase): gcvT (STY3211).
Step 3: Dihydrolipoylprotein => Lipoylprotein. Dihydrolipoylprotein + NAD+ <=> Lipoylprotein + NADH + H+ (R03815, EC 1.8.1.4). Catalysed by dihydrolipoyl dehydrogenase: lpdA (STY0177).
Step 4: From the substrate of step 2: Glycine + Tetrahydrofolate => Ammonia + 5,10-Methylenetetrahydrofolate. Glycine + Tetrahydrofolate + NAD+ <=> 5,10-Methylenetetrahydrofolate + Ammonia + CO2 + NADH + H+ (R01221, EC 1.4.1.27). Catalysed by glycine cleavage system P protein (glycine dehydrogenase): gcvP; dihydrolipoyl dehydrogenase: lpdA; glycine cleavage system T protein (aminomethyltransferase): gcvT; glycine cleavage system H protein: gcvH (STY3210).

Further reactions:
- Glycine <=> L-Serine. 5,10-Methylenetetrahydrofolate + Glycine + H2O <=> Tetrahydrofolate + L-Serine (R00945, EC 2.1.2.1). Catalysed by glycine hydroxymethyltransferase: glyA (STY2802), STY3764.
- L-Serine => Pyruvate. L-Serine <=> Pyruvate + Ammonia (R00220, EC 4.3.1.17, 4.3.1.19). Catalysed by L-serine dehydratase: sdaA (STY1956), sdaC (STY2430), sdaB (STY3110), tdcG (STY3422); threonine dehydratase: tdcB (STY3427), ilvA (STY3652).
- L-Threonine <=> Glycine. L-Threonine <=> Glycine + Acetaldehyde (R00751, EC 4.1.2.48). Catalysed by threonine aldolase: ybjU (STY0930).
- Glycine <=> L-2-Amino-3-oxobutanoic acid. Acetyl-CoA + Glycine <=> CoA + L-2-Amino-3-oxobutanoic acid (R00371, EC 2.3.1.29). Catalysed by glycine C-acetyltransferase: kbl (STY4086).
- Glycine <=> L-Allothreonine. L-Allothreonine <=> Glycine + Acetaldehyde (R06171, EC 4.1.2.48). Catalysed by threonine aldolase: ybjU.
- L-Allothreonine => L-2-Amino-3-oxobutanoic acid. L-Allothreonine + NADP+ <=> L-2-Amino-3-oxobutanoic acid + NADPH + H+ (R10851, EC 1.1.1.381). Catalysed by 3-hydroxy acid dehydrogenase / malonic semialdehyde reductase: STY1550.
- L-Threonine => 2-Oxobutanoate. L-Threonine <=> 2-Oxobutanoate + Ammonia (R00996, EC 4.3.1.19). Catalysed by threonine dehydratase: tdcB, ilvA.
- L-Threonine => L-2-Amino-3-oxobutanoic acid. L-Threonine + NAD+ <=> L-2-Amino-3-oxobutanoic acid + NADH + H+ (R01465, EC 1.1.1.103). Catalysed by threonine 3-dehydrogenase: tdh (STY4087).
- L-Serine <=> D-Serine (R00589, EC 5.1.1.10). Catalysed by amino-acid racemase: ygeA (STY3159).
- D-Serine <=> Pyruvate. D-Serine <=> Pyruvate + Ammonia (R00221, EC 4.3.1.18). Catalysed by D-serine dehydratase: dsdA (STY3977).
- L-Serine => Phosphatidylserine. CDP-diacylglycerol + L-Serine <=> CMP + Phosphatidylserine (R01800, EC 2.7.8.8). Catalysed by CDP-diacylglycerol---serine O-phosphatidyltransferase: pssA (STY2845).
- L-Serine => L-Tryptophan. L-Serine + Indoleglycerol phosphate <=> L-Tryptophan + D-Glyceraldehyde 3-phosphate + H2O (R02722, EC 4.2.1.20). Catalysed by tryptophan synthase alpha chain: trpA (STY1324); tryptophan synthase beta chain: trpB (STY1325).
- D-Glycerate <=> Hydroxypyruvate. D-Glycerate + NAD+ <=> Hydroxypyruvate + NADH + H+ (R01388, EC 1.1.1.81). Catalysed by glyoxylate/hydroxypyruvate/2-ketogluconate reductase: yiaE (STY4156); glyoxylate/hydroxypyruvate reductase: STY1172.
- D-Glycerate <=> Hydroxypyruvate. D-Glycerate + NADP+ <=> Hydroxypyruvate + NADPH + H+ (R01392, EC 1.1.1.79, 1.1.1.81). Catalysed by glyoxylate/hydroxypyruvate/2-ketogluconate reductase: yiaE; glyoxylate/hydroxypyruvate reductase: STY1172.
- D-Glycerate => 2-Phospho-D-glycerate. D-Glycerate + ATP <=> 2-Phospho-D-glycerate + ADP (R08572, EC 2.7.1.165). Catalysed by glycerate 2-kinase: STY2730, glxK (STY0573), STY3097, STY3429.
- 2-Phospho-D-glycerate <=> 3-Phospho-D-glycerate (R01518, EC 5.4.2.11, 5.4.2.12). Catalysed by 2,3-bisphosphoglycerate-dependent phosphoglycerate mutase: gpmA (STY0804); 2,3-bisphosphoglycerate-independent phosphoglycerate mutase: STY4091; 2,3-bisphosphoglycerate-dependent phosphoglycerate mutase: gpmB (STY4932).

Modules complete in this genome:
- Serine biosynthesis, glycerate-3P => serine (M00020)
- Threonine biosynthesis, aspartate => homoserine => threonine (M00018)
- Glycine cleavage system (M00621)
